AGORA2 Pseudomonas fluorescens PfO 1: ROS detoxification
Organism: Pseudomonas fluorescens PfO 1
3 reactions and 14 genes.
Reactions are grouped by the subsystem they have in other AGORA2 strains.

- 2 H+ + 2 superoxide => Hydrogen peroxide + O2 in the cytoplasm. Superoxide Dismutase (EC 1.15.1.1), encoded by g.353.peg.5467 or g.353.peg.4282.
- Hydrogen peroxide + Reduced thioredoxin => 2 H2O + Oxidized thioredoxin in the cytoplasm. hydrogen peroxide reductase (thioredoxin) (EC 1.11.1.7), encoded by g.353.peg.5711 or g.353.peg.1517 or g.353.peg.1112 or g.353.peg.1904.
- 2 Hydrogen peroxide => 2 H2O + O2 in the cytoplasm. Hydrogen-Peroxide:Hydrogen-Peroxide Oxidoreductase Ec:1.11.1.6, encoded by g.353.peg.64 or g.353.peg.4808 or g.353.peg.1181 or g.353.peg.5690 or g.353.peg.2169 or g.353.peg.753 or g.353.peg.4810 or g.353.peg.147 or g.353.peg.1181 or g.353.peg.4808 or g.353.peg.2169 or g.353.peg.5690 or g.353.peg.64 or g.353.peg.4810 or g.353.peg.147 or g.353.peg.753.